A KEGG organism pathway
Organism: Breznakiella homolactica (Prokaryotes > Bacteria > Spirochaetota > Breznakiella) (part 3 of 5)
The steps and any description are KEGG's general ones. This genome's genes are matched to them by orthology.

Reaction sequence 41:
4. L-Xylulose 5-phosphate <=> L-Ribulose 5-phosphate. L-Ribulose 5-phosphate <=> L-Xylulose 5-phosphate (R03244, EC 5.1.3.22). Catalysed by L-ribulose-5-phosphate 3-epimerase: JFL75_12385.
5. L-Ribulose 5-phosphate <=> D-Xylulose 5-phosphate (R05850, EC 5.1.3.4). Catalysed by L-ribulose-5-phosphate 4-epimerase: araD (JFL75_07925).

Reaction sequence 42 (genes listed for only part of it):
1. AMP <=> IMP. Reaction R00181. No gene is listed for this step.
2. IMP <=> Inosine. IMP + H2O <=> Inosine + Orthophosphate (R01126, EC 3.1.3.5). Catalysed by 5'-nucleotidase: JFL75_19580; 5'/3'-nucleotidase: surE (JFL75_13750); 5'-nucleotidase / UDP-sugar diphosphatase: JFL75_03045, JFL75_04960, JFL75_09635, JFL75_15615.
3. From the substrate of step 1: AMP <=> Adenosine. AMP + H2O <=> Adenosine + Orthophosphate (R00183, EC 3.1.3.5). Catalysed by 5'-nucleotidase: JFL75_19580; 5'/3'-nucleotidase: surE; 5'-nucleotidase / UDP-sugar diphosphatase: JFL75_03045, JFL75_04960, JFL75_09635, JFL75_15615.
4. Adenosine <=> Inosine. Adenosine + H2O <=> Inosine + Ammonia (R01560, EC 3.5.4.4). Catalysed by purine-nucleoside/S-methyl-5'-thioadenosine phosphorylase / adenosine deaminase: JFL75_09525.
5. Inosine <=> Hypoxanthine. Inosine + Orthophosphate <=> Hypoxanthine + alpha-D-Ribose 1-phosphate (R01863, EC 2.4.2.1). Catalysed by purine-nucleoside phosphorylase: deoD (JFL75_18625); purine-nucleoside/S-methyl-5'-thioadenosine phosphorylase / adenosine deaminase: JFL75_09525.
6. Hypoxanthine <=> Xanthine. Reaction R01768 or R01769. No gene is listed for this step.
7. Xanthine <=> Urate. Reaction R02103 or R02107. No gene is listed for this step.

Reaction sequence 43 (genes listed for only part of it):
1. D-Fructose 6-phosphate <=> D-Glucosamine 6-phosphate. L-Glutamine + D-Fructose 6-phosphate <=> L-Glutamate + D-Glucosamine 6-phosphate (R00768, EC 2.6.1.16). Catalysed by glutamine---fructose-6-phosphate transaminase (isomerizing): JFL75_09675, JFL75_09685, JFL75_12235.
2. D-Glucosamine 6-phosphate <=> alpha-D-Glucosamine 1-phosphate. Reaction R02060. No gene is listed for this step.
3. alpha-D-Glucosamine 1-phosphate <=> N-Acetyl-alpha-D-glucosamine 1-phosphate. Reaction R05332. No gene is listed for this step.
4. N-Acetyl-alpha-D-glucosamine 1-phosphate <=> UDP-N-acetyl-alpha-D-glucosamine. Reaction R00416. No gene is listed for this step.
5. UDP-N-acetyl-alpha-D-glucosamine <=> UDP-N-acetyl-3-(1-carboxyvinyl)-D-glucosamine. Phosphoenolpyruvate + UDP-N-acetyl-alpha-D-glucosamine <=> UDP-N-acetyl-3-(1-carboxyvinyl)-D-glucosamine + Orthophosphate (R00660, EC 2.5.1.7). Catalysed by UDP-N-acetylglucosamine 1-carboxyvinyltransferase: murA (JFL75_01830).
6. UDP-N-acetyl-3-(1-carboxyvinyl)-D-glucosamine <=> UDP-N-acetylmuramate. UDP-N-acetylmuramate + NAD+ <=> UDP-N-acetyl-3-(1-carboxyvinyl)-D-glucosamine + NADH + H+ (R03191, EC 1.3.1.98). Catalysed by UDP-N-acetylmuramate dehydrogenase: murB (JFL75_09830). Alternatively: UDP-N-acetylmuramate + NADP+ <=> UDP-N-acetyl-3-(1-carboxyvinyl)-D-glucosamine + NADPH + H+ (R03192, EC 1.3.1.98). Catalysed by UDP-N-acetylmuramate dehydrogenase: murB.

Reaction sequence 44:
1. Chorismate <=> Prephenate (R01715, EC 5.4.99.5). Catalysed by chorismate mutase: aroH (JFL75_14535).
2. Prephenate <=> 3-(4-Hydroxyphenyl)pyruvate. Prephenate + NAD+ <=> 3-(4-Hydroxyphenyl)pyruvate + CO2 + NADH + H+ (R01728, EC 1.3.1.12). Catalysed by prephenate dehydrogenase: JFL75_19665.
3. 3-(4-Hydroxyphenyl)pyruvate <=> L-Tyrosine. L-Tyrosine + 2-Oxoglutarate <=> 3-(4-Hydroxyphenyl)pyruvate + L-Glutamate (R00734, EC 2.6.1.1, 2.6.1.9). Catalysed by histidinol-phosphate aminotransferase: JFL75_06780; aspartate aminotransferase: JFL75_13795.

Reaction sequence 45 (genes listed for only part of it):
1. L-Aspartate <=> Iminoaspartate. Reaction R00481 or R07410 or R07407. No gene is listed for this step.
2. Iminoaspartate <=> Quinolinate. Reaction R04292. No gene is listed for this step.
3. Quinolinate <=> Nicotinate D-ribonucleotide. Nicotinate D-ribonucleotide + Diphosphate + CO2 <=> Quinolinate + 5-Phospho-alpha-D-ribose 1-diphosphate (R03348, EC 2.4.2.19). Catalysed by nicotinate-nucleotide pyrophosphorylase (carboxylating): JFL75_08480.
4. Nicotinate D-ribonucleotide <=> Deamino-NAD+. ATP + Nicotinate D-ribonucleotide <=> Diphosphate + Deamino-NAD+ (R03005, EC 2.7.7.18). Catalysed by nicotinate-nucleotide adenylyltransferase: nadD (JFL75_09555).
5. Deamino-NAD+ <=> NAD+. ATP + Deamino-NAD+ + L-Glutamine + H2O <=> AMP + Diphosphate + NAD+ + L-Glutamate (R00257, EC 6.3.5.1). Catalysed by NAD+ synthase (glutamine-hydrolysing): JFL75_05305.

Reaction sequence 46 (genes listed for only part of it):
1. Pantothenate <=> D-4'-Phosphopantothenate. ATP + Pantothenate <=> ADP + D-4'-Phosphopantothenate (R03018, EC 2.7.1.33). Catalysed by type II pantothenate kinase: JFL75_01650.
2. D-4'-Phosphopantothenate <=> (R)-4'-Phosphopantothenoyl-L-cysteine. Reaction R04230 or R04231. No gene is listed for this step.
3. (R)-4'-Phosphopantothenoyl-L-cysteine <=> Pantetheine 4'-phosphate. Reaction R03269. No gene is listed for this step.
4. Pantetheine 4'-phosphate <=> Dephospho-CoA. ATP + Pantetheine 4'-phosphate <=> Diphosphate + Dephospho-CoA (R03035, EC 2.7.7.3). Catalysed by pantetheine-phosphate adenylyltransferase: coaD (JFL75_14490).
5. Dephospho-CoA <=> CoA. ATP + Dephospho-CoA <=> ADP + CoA (R00130, EC 2.7.1.24). Catalysed by dephospho-CoA kinase: coaE (JFL75_02080).

Reaction sequence 47 (genes listed for only part of it):
1. Pyruvate <=> (R)-2-Methylmalate. Reaction R07399. No gene is listed for this step.
2. (R)-2-Methylmalate <=> 2-Methylmaleate. (R)-2-Methylmalate <=> 2-Methylmaleate + H2O (R03896, EC 4.2.1.35). Catalysed by 3-isopropylmalate/(R)-2-methylmalate dehydratase large subunit: JFL75_00695; 3-isopropylmalate/(R)-2-methylmalate dehydratase small subunit: JFL75_00700.
3. 2-Methylmaleate <=> D-erythro-3-Methylmalate. 2-Methylmaleate + H2O <=> D-erythro-3-Methylmalate (R03898, EC 4.2.1.35). Catalysed by 3-isopropylmalate/(R)-2-methylmalate dehydratase large subunit: JFL75_00695; 3-isopropylmalate/(R)-2-methylmalate dehydratase small subunit: JFL75_00700.
4. D-erythro-3-Methylmalate <=> 2-Oxobutanoate. 2-Oxobutanoate + CO2 + NADH + H+ <=> D-erythro-3-Methylmalate + NAD+ (R00994, EC 1.1.1.85). Catalysed by 3-isopropylmalate dehydrogenase: leuB.

Reaction sequence 48 (genes listed for only part of it):
1. D-Galactose <=> alpha-D-Galactose (R10619, EC 5.1.3.3). Catalysed by aldose 1-epimerase: JFL75_14975.
2. alpha-D-Galactose <=> alpha-D-Galactose 1-phosphate. ATP + alpha-D-Galactose <=> ADP + alpha-D-Galactose 1-phosphate (R01092, EC 2.7.1.6). Catalysed by galactokinase: JFL75_02045, JFL75_13745.
3. alpha-D-Galactose 1-phosphate + UDP-glucose <=> UDP-alpha-D-galactose + D-Glucose 1-phosphate. Reaction R00955. No gene is listed for this step.
4. UDP-alpha-D-galactose <=> UDP-glucose. Reaction R00291 (galE), as in step 1 of reaction sequence 25.

Reaction sequence 49 (genes listed for only part of it):
1. L-Methionine <=> S-Adenosyl-L-methionine. Orthophosphate + Diphosphate + S-Adenosyl-L-methionine <=> ATP + L-Methionine + H2O (R00177, EC 2.5.1.6). Catalysed by S-adenosylmethionine synthetase: metK (JFL75_03770).
2. S-Adenosyl-L-methionine <=> S-Adenosyl-L-homocysteine. Reaction R10404. No gene is listed for this step.
3. S-Adenosyl-L-homocysteine <=> S-Ribosyl-L-homocysteine. S-Adenosyl-L-homocysteine + H2O <=> S-Ribosyl-L-homocysteine + Adenine (R00194, EC 3.2.2.9). Catalysed by adenosylhomocysteine nucleosidase: mtnN (JFL75_01915).
4. S-Ribosyl-L-homocysteine <=> L-Homocysteine. S-Ribosyl-L-homocysteine <=> (S)-4,5-Dihydroxypentane-2,3-dione + L-Homocysteine (R01291, EC 4.4.1.21). Catalysed by S-ribosylhomocysteine lyase: JFL75_01910.
5. L-Homocysteine <=> L-Cystathionine. Reaction R10305. No gene is listed for this step.
6. L-Cystathionine <=> L-Cysteine. Reaction R01001. No gene is listed for this step.

Reaction sequence 50 (genes listed for only part of it):
1. Octanoyl-[acp] <=> [Lipoyl-carrier protein E2]-N6-octanoyl-L-lysine. Reaction R12427. No gene is listed for this step.
2. [Lipoyl-carrier protein E2]-N6-octanoyl-L-lysine <=> Enzyme N6-(dihydrolipoyl)lysine. [Lipoyl-carrier protein E2]-N6-octanoyl-L-lysine + [Fe-S] cluster scaffold protein carrying a [4Fe-4S]2+ cluster + 2 S-Adenosyl-L-methionine + 2 Reduced [2Fe-2S] ferredoxin + 8 H+ <=> Enzyme N6-(dihydrolipoyl)lysine + [Fe-S] cluster scaffold protein + 2 Hydrogen sulfide + 4 Fe2+ + 2 L-Methionine + 2 5'-Deoxyadenosine + 2 Oxidized [2Fe-2S] ferredoxin (R12423, EC 2.8.1.8). Catalysed by lipoyl synthase: lipA (JFL75_10360).
3. From the substrate of step 1: Octanoyl-[acp] <=> [Glycine cleavage system H]-N6-octanoyl-L-lysine. Octanoyl-[acp] + Glycine cleavage system H <=> [Glycine cleavage system H]-N6-octanoyl-L-lysine + Acyl-carrier protein (R12428, EC 2.3.1.181). Catalysed by lipoyl(octanoyl) transferase: JFL75_10370.
4. [Glycine cleavage system H]-N6-octanoyl-L-lysine <=> Dihydrolipoylprotein. [Glycine cleavage system H]-N6-octanoyl-L-lysine + [Fe-S] cluster scaffold protein carrying a [4Fe-4S]2+ cluster + 2 S-Adenosyl-L-methionine + 2 Reduced [2Fe-2S] ferredoxin + 8 H+ <=> Dihydrolipoylprotein + [Fe-S] cluster scaffold protein + 2 Hydrogen sulfide + 4 Fe2+ + 2 L-Methionine + 2 5'-Deoxyadenosine + 2 Oxidized [2Fe-2S] ferredoxin (R12424, EC 2.8.1.8). Catalysed by lipoyl synthase: lipA.

Reaction sequence 51 (genes listed for only part of it):
1. L-Arginine <=> Agmatine. Reaction R00566. No gene is listed for this step.
2. Agmatine <=> Putrescine. Reaction R01157. No gene is listed for this step.
3. New starting compound: S-Adenosyl-L-methionine <=> S-Adenosylmethioninamine. S-Adenosyl-L-methionine + H+ <=> S-Adenosylmethioninamine + CO2 (R00178, EC 4.1.1.50). Catalysed by S-adenosylmethionine decarboxylase: speD (JFL75_00730).
4. S-Adenosylmethioninamine + Putrescine <=> Spermidine. S-Adenosylmethioninamine + Putrescine <=> 5'-Methylthioadenosine + Spermidine (R01920, EC 2.5.1.16). Catalysed by spermidine synthase: speE (JFL75_00735).

Reaction sequence 52 (genes listed for only part of it):
1. Triacylglycerol <=> 1,2-Diacyl-sn-glycerol. Triacylglycerol + H2O <=> 1,2-Diacyl-sn-glycerol + Fatty acid (R02250, EC 3.1.1.3). Catalysed by triacylglycerol lipase: JFL75_03475, JFL75_19720.
2. 1,2-Diacyl-sn-glycerol <=> 1-Acylglycerol. 1,2-Diacyl-sn-glycerol + H2O <=> 1-Acylglycerol + Fatty acid (R02687, EC 3.1.1.3). Catalysed by triacylglycerol lipase: JFL75_03475, JFL75_19720.
3. 1-Acylglycerol <=> Glycerol. Reaction R01351. No gene is listed for this step.

Reaction sequence 53:
1. Starch <=> D-Glucose 1-phosphate. Starch + Orthophosphate <=> Amylose + D-Glucose 1-phosphate (R02111, EC 2.4.1.1). Catalysed by glycogen phosphorylase: glgP (JFL75_00415); 4-alpha-glucanotransferase: JFL75_05100; 4-alpha-glucanotransferase: JFL75_13510.
2. D-Glucose 1-phosphate <=> D-Glucose 6-phosphate (R08639, EC 5.4.2.2). Catalysed by phosphoglucomutase: JFL75_10220, JFL75_16710.

Reaction sequence 54 (genes listed for only part of it):
1. GMP <=> Guanosine. GMP + H2O <=> Guanosine + Orthophosphate (R01227, EC 3.1.3.5). Catalysed by 5'-nucleotidase: JFL75_19580; 5'/3'-nucleotidase: surE; 5'-nucleotidase / UDP-sugar diphosphatase: JFL75_03045, JFL75_04960, JFL75_09635, JFL75_15615.
2. Guanosine <=> Guanine. Guanosine + Orthophosphate <=> Guanine + alpha-D-Ribose 1-phosphate (R02147, EC 2.4.2.1). Catalysed by purine-nucleoside phosphorylase: deoD; purine-nucleoside/S-methyl-5'-thioadenosine phosphorylase / adenosine deaminase: JFL75_09525.
3. Guanine <=> Xanthine. Reaction R01676. No gene is listed for this step.
4. Xanthine <=> Urate. Reaction R02103 or R02107. No gene is listed for this step.

Further reactions:
- 2-Hydroxy-2,4-pentadienoate <=> 4-Hydroxy-2-oxopentanoate. 2-Hydroxy-2,4-pentadienoate + H2O <=> 4-Hydroxy-2-oxopentanoate (R02601, EC 4.2.1.80). Catalysed by 2-keto-4-pentenoate hydratase: JFL75_08490.
- Acetaldehyde <=> Acetyl-CoA. Acetaldehyde + CoA + NAD+ <=> Acetyl-CoA + NADH + H+ (R00228, EC 1.2.1.10). Catalysed by acetaldehyde dehydrogenase: JFL75_08495.
- Pyruvate <=> Phosphoenolpyruvate. ATP + Pyruvate + Orthophosphate <=> AMP + Phosphoenolpyruvate + Diphosphate (R00206, EC 2.7.9.1). Catalysed by pyruvate, orthophosphate dikinase: JFL75_11385, ppdK (JFL75_13635).
- 2-Oxoglutarate <=> L-Glutamate. L-Glutamate + NADP+ + H2O <=> 2-Oxoglutarate + Ammonia + NADPH + H+ (R00248, EC 1.4.1.13, 1.4.1.3, 1.4.1.4). Catalysed by glutamate dehydrogenase (NAD(P)+): JFL75_08045; glutamate dehydrogenase (NADP+): gdhA (JFL75_16745); glutamate synthase (NADPH) large chain: gltB (JFL75_00280); glutamate synthase (NADPH) small chain: JFL75_00275, gltA (JFL75_02360).
- GTP <=> Formamidopyrimidine nucleoside triphosphate. GTP + H2O <=> Formamidopyrimidine nucleoside triphosphate (R00428, EC 3.5.4.16). Catalysed by GTP cyclohydrolase IB: folE2 (JFL75_11335).
- Formamidopyrimidine nucleoside triphosphate <=> 2,5-Diaminopyrimidine nucleoside triphosphate. Formamidopyrimidine nucleoside triphosphate + H2O <=> 2,5-Diaminopyrimidine nucleoside triphosphate + Formate (R05046, EC 3.5.4.16). Catalysed by GTP cyclohydrolase IB: folE2.
- 2,5-Diaminopyrimidine nucleoside triphosphate <=> 2,5-Diamino-6-(5'-triphosphoryl-3',4'-trihydroxy-2'-oxopentyl)-amino-4-oxopyrimidine (R05048, EC 3.5.4.16). Catalysed by GTP cyclohydrolase IB: folE2.
- 2,5-Diamino-6-(5'-triphosphoryl-3',4'-trihydroxy-2'-oxopentyl)-amino-4-oxopyrimidine <=> 7,8-Dihydroneopterin 3'-triphosphate. 7,8-Dihydroneopterin 3'-triphosphate + H2O <=> 2,5-Diamino-6-(5'-triphosphoryl-3',4'-trihydroxy-2'-oxopentyl)-amino-4-oxopyrimidine (R04639, EC 3.5.4.16). Catalysed by GTP cyclohydrolase IB: folE2.
- 6-(Hydroxymethyl)-7,8-dihydropterin <=> 6-Hydroxymethyl-7,8-dihydropterin diphosphate. ATP + 6-(Hydroxymethyl)-7,8-dihydropterin <=> AMP + 6-Hydroxymethyl-7,8-dihydropterin diphosphate (R03503, EC 2.7.6.3). Catalysed by 2-amino-4-hydroxy-6-hydroxymethyldihydropteridine diphosphokinase: folK (JFL75_14665).
- 6-(Hydroxymethyl)-7,8-dihydropterin <=> Dihydropteroate. 6-(Hydroxymethyl)-7,8-dihydropterin + 4-Aminobenzoate <=> Dihydropteroate + H2O (R03066, EC 2.5.1.15). Catalysed by dihydropteroate synthase: folP (JFL75_10900).
- 6-Hydroxymethyl-7,8-dihydropterin diphosphate <=> Dihydropteroate. 6-Hydroxymethyl-7,8-dihydropterin diphosphate + 4-Aminobenzoate <=> Diphosphate + Dihydropteroate (R03067, EC 2.5.1.15). Catalysed by dihydropteroate synthase: folP.
- Dihydropteroate <=> Dihydrofolate. ATP + Dihydropteroate + L-Glutamate <=> ADP + Orthophosphate + Dihydrofolate (R02237, EC 6.3.2.12, 6.3.2.17). Catalysed by dihydrofolate synthase / folylpolyglutamate synthase: JFL75_13960.
- 5'-Methylthioadenosine <=> 5-Methylthio-D-ribose. 5'-Methylthioadenosine + H2O <=> Adenine + 5-Methylthio-D-ribose (R01401, EC 3.2.2.9). Catalysed by adenosylhomocysteine nucleosidase: mtnN.
- 5'-Methylthioadenosine <=> S-Methyl-5-thio-D-ribose 1-phosphate. 5'-Methylthioadenosine + Orthophosphate <=> Adenine + S-Methyl-5-thio-D-ribose 1-phosphate (R01402, EC 2.4.2.28). Catalysed by purine-nucleoside/S-methyl-5'-thioadenosine phosphorylase / adenosine deaminase: JFL75_09525.
- trans-Anhydromevalonate 5-phosphate <=> Isopentenyl phosphate. trans-Anhydromevalonate 5-phosphate <=> Isopentenyl phosphate + CO2 (R12895, EC 4.1.1.126). Catalysed by flavin prenyltransferase: JFL75_05780.
- Hydroxypyruvate <=> D-Glycerate. D-Glycerate + NAD+ <=> Hydroxypyruvate + NADH + H+ (R01388, EC 1.1.1.29). Catalysed by glycerate dehydrogenase: JFL75_14430.
- D-Glycerate <=> 2-Phospho-D-glycerate. D-Glycerate + ATP <=> 2-Phospho-D-glycerate + ADP (R08572, EC 2.7.1.165). Catalysed by glycerate 2-kinase: JFL75_04730.
- L-Glutamate <=> L-Glutamyl-tRNA(Glu). tRNA(Glu) + L-Glutamate + ATP <=> L-Glutamyl-tRNA(Glu) + Diphosphate + AMP (R05578, EC 6.1.1.17). Catalysed by glutamyl-tRNA synthetase: gltX (JFL75_13310).
- Uroporphyrinogen III <=> Coproporphyrinogen III. Uroporphyrinogen III <=> Coproporphyrinogen III + 4 CO2 (R03197, EC 4.1.1.37). Catalysed by uroporphyrinogen decarboxylase: JFL75_05150.
- Protoporphyrinogen IX <=> Protoporphyrin. Protoporphyrinogen IX + 3 Quinone <=> Protoporphyrin + 3 Hydroquinone (R09489, EC 1.3.5.3). Catalysed by menaquinone-dependent protoporphyrinogen oxidase: JFL75_16250.
- 2-Phosphoglycolate <=> Glycolate. 2-Phosphoglycolate + H2O <=> Glycolate + Orthophosphate (R01334, EC 3.1.3.18). Catalysed by phosphoglycolate phosphatase: JFL75_03225, JFL75_08115, JFL75_17150, JFL75_18850.
- Uridine <=> alpha-D-Ribose 1-phosphate. Uridine + Orthophosphate <=> Uracil + alpha-D-Ribose 1-phosphate (R01876, EC 2.4.2.2, 2.4.2.3). Catalysed by pyrimidine-nucleoside phosphorylase: JFL75_19315; uridine phosphorylase: JFL75_06470, JFL75_20060.
- Riboflavin <=> FMN. ATP + Riboflavin <=> ADP + FMN (R00549, EC 2.7.1.26). Catalysed by riboflavin kinase / FMN adenylyltransferase: JFL75_14770.
- FMN <=> FAD. ATP + FMN <=> Diphosphate + FAD (R00161, EC 2.7.7.2). Catalysed by riboflavin kinase / FMN adenylyltransferase: JFL75_14770.
- Adenylyl-[sulfur-carrier protein] <=> Thiocarboxy-[sulfur-carrier protein]. [Enzyme]-S-sulfanylcysteine + Adenylyl-[sulfur-carrier protein] + Reduced acceptor <=> AMP + Thiocarboxy-[sulfur-carrier protein] + [Enzyme]-cysteine + Acceptor (R07461, EC 2.8.1.4). Catalysed by tRNA uracil 4-sulfurtransferase: thiI (JFL75_13770).
- 4-Hydroxybenzoate + all-trans-Polyprenyl diphosphate <=> 4-Hydroxy-3-polyprenylbenzoate. all-trans-Polyprenyl diphosphate + 4-Hydroxybenzoate <=> 4-Hydroxy-3-polyprenylbenzoate + Diphosphate (R05000, EC 2.5.1.39). Catalysed by 4-hydroxybenzoate polyprenyltransferase: ubiA (JFL75_05785).
- 4-Hydroxy-3-polyprenylbenzoate <=> 2-Polyprenylphenol. 2-Polyprenylphenol + CO2 <=> 4-Hydroxy-3-polyprenylbenzoate (R04985, EC 4.1.1.98). Catalysed by 4-hydroxy-3-polyprenylbenzoate decarboxylase: JFL75_05790; flavin prenyltransferase: JFL75_05780.
- UDP-glucose <=> UDP-glucuronate. UDP-glucose + H2O + 2 NAD+ <=> UDP-glucuronate + 2 NADH + 2 H+ (R00286, EC 1.1.1.22). Catalysed by UDPglucose 6-dehydrogenase: JFL75_02515.
- Xylitol <=> D-Xylulose. Xylitol + NAD+ <=> D-Xylulose + NADH + H+ (R01896, EC 1.1.1.14). Catalysed by L-iditol 2-dehydrogenase: JFL75_08695.
- D-Xylulose <=> D-Xylulose 5-phosphate. ATP + D-Xylulose <=> ADP + D-Xylulose 5-phosphate (R01639, EC 2.7.1.17). Catalysed by xylulokinase: xylB (JFL75_00520), xylB (JFL75_06575).
- Phenylacetic acid <=> Phenylacetyl-CoA. ATP + Phenylacetic acid + CoA <=> AMP + Diphosphate + Phenylacetyl-CoA (R02539, EC 6.2.1.30). Catalysed by phenylacetate-CoA ligase: JFL75_15570.
- 3,4-Dihydroxy-L-phenylalanine <=> 4,5-seco-Dopa. 3,4-Dihydroxy-L-phenylalanine + Oxygen <=> 4,5-seco-Dopa (R08836, EC 1.13.11.-). Catalysed by 4,5-DOPA dioxygenase extradiol: ygiD (JFL75_17910).
- 2,5-Diamino-6-(5-phospho-D-ribosylamino)pyrimidin-4(3H)-one <=> 2,5-Diamino-6-(5-phospho-D-ribitylamino)pyrimidin-4(3H)-one. 2,5-Diamino-6-(5-phospho-D-ribosylamino)pyrimidin-4(3H)-one + NADH + H+ <=> 2,5-Diamino-6-(5-phospho-D-ribitylamino)pyrimidin-4(3H)-one + NAD+ (R09375, EC 1.1.1.302). Catalysed by 2,5-diamino-6-(ribosylamino)-4(3H)-pyrimidinone 5'-phosphate reductase: JFL75_05425.
- L-Leucine <=> 4-Methyl-2-oxopentanoate. L-Leucine + 2-Oxoglutarate <=> 4-Methyl-2-oxopentanoate + L-Glutamate (R01090, EC 2.6.1.42). Catalysed by branched-chain amino acid aminotransferase: ilvE.
- D-Fructose 6-phosphate <=> D-Mannose 6-phosphate. D-Mannose 6-phosphate <=> D-Fructose 6-phosphate (R00772, EC 5.3.1.8). Catalysed by mannose-6-phosphate isomerase: manA (JFL75_10400), JFL75_13410.
- Oxaloacetate <=> L-Aspartate. L-Aspartate + 2-Oxoglutarate <=> Oxaloacetate + L-Glutamate (R00355, EC 2.6.1.1). Catalysed by aspartate aminotransferase: JFL75_13795.
- Pyruvate <=> L-Alanine. L-Alanine + 2-Oxoglutarate <=> Pyruvate + L-Glutamate (R00258, EC 2.6.1.2). Catalysed by alanine-synthesizing transaminase: JFL75_19405.
- Anthraniloyl-CoA <=> 2-Methylquinolin-4-ol. Anthraniloyl-CoA + 2 Malonyl-CoA <=> 2-Methylquinolin-4-ol + 3 CO2 + 3 CoA (R12049, EC 2.3.1.-). Catalysed by acyl carrier protein: acpP (JFL75_14500).
- Indoleglycerol phosphate <=> Indole. Indoleglycerol phosphate <=> Indole + D-Glyceraldehyde 3-phosphate (R02340, EC 4.2.1.20). Catalysed by tryptophan synthase beta chain: trpB (JFL75_03680).
- 2-Dehydropantoate <=> (R)-Pantoate. (R)-Pantoate + NADP+ <=> 2-Dehydropantoate + NADPH + H+ (R02472, EC 1.1.1.169). Catalysed by 2-dehydropantoate 2-reductase: JFL75_18435.
- Nitrogen <=> Ammonia. 16 ATP + Nitrogen + 8 Reduced ferredoxin + 8 H+ + 16 H2O <=> 16 Orthophosphate + 16 ADP + 8 Oxidized ferredoxin + 2 Ammonia + Hydrogen (R05185, EC 1.18.6.1). Catalysed by nitrogenase iron protein NifH: JFL75_12520.
- 7,8-Dihydroneopterin 3'-triphosphate <=> 6-Carboxy-5,6,7,8-tetrahydropterin. 7,8-Dihydroneopterin 3'-triphosphate + H2O <=> 6-Carboxy-5,6,7,8-tetrahydropterin + Acetaldehyde + Triphosphate (R09959, EC 4.1.2.50). Catalysed by 6-pyruvoyltetrahydropterin/6-carboxytetrahydropterin synthase: queD (JFL75_08290).
- 2,3,4,5-Tetrahydrodipicolinate <=> LL-2,6-Diaminoheptanedioate. LL-2,6-Diaminoheptanedioate + 2-Oxoglutarate <=> 2,3,4,5-Tetrahydrodipicolinate + L-Glutamate + H2O (R07613, EC 2.6.1.83). Catalysed by LL-diaminopimelate aminotransferase: JFL75_07725.
- Acetate <=> Acetyl-CoA. ATP + Acetate + CoA <=> AMP + Diphosphate + Acetyl-CoA (R00235, EC 6.2.1.1). Catalysed by acetyl-CoA synthetase: JFL75_18665.
- 2-Oxo-3-hydroxy-4-phosphobutanoate <=> O-Phospho-4-hydroxy-L-threonine. O-Phospho-4-hydroxy-L-threonine + 2-Oxoglutarate <=> 2-Oxo-3-hydroxy-4-phosphobutanoate + L-Glutamate (R05085, EC 2.6.1.52). Catalysed by phosphoserine aminotransferase: serC.
- Fumarate <=> Succinate. Fumarate + Coenzyme M + Coenzyme B <=> Succinate + Coenzyme M 7-mercaptoheptanoylthreonine-phosphate heterodisulfide (R10660, EC 1.3.4.1). Catalysed by fumarate reductase (CoM/CoB) subunit A: JFL75_16050.
- D-Galactonate <=> 2-Dehydro-3-deoxy-D-galactonate. D-Galactonate <=> 2-Dehydro-3-deoxy-D-galactonate + H2O (R03033, EC 4.2.1.6). Catalysed by galactonate dehydratase: JFL75_07420, JFL75_14275, JFL75_15895, JFL75_15905, JFL75_17090, dgoD (JFL75_20585).
- Phosphoenolpyruvate <=> 3-Phosphonopyruvate (R00661, EC 5.4.2.9). Catalysed by phosphoenolpyruvate phosphomutase / 2-hydroxyethylphosphonate cytidylyltransferase: aepX (JFL75_01540).
- 3-Phosphonopyruvate <=> Phosphonoacetaldehyde. 3-Phosphonopyruvate <=> Phosphonoacetaldehyde + CO2 (R04053, EC 4.1.1.82). Catalysed by phosphonopyruvate decarboxylase: aepY (JFL75_01535).
- 2-Hydroxyethylphosphonate <=> Cytidine 5'-{[hydroxy(2-hydroxyethyl)phosphonoyl]phosphate}. 2-Hydroxyethylphosphonate + CTP <=> Cytidine 5'-{[hydroxy(2-hydroxyethyl)phosphonoyl]phosphate} + Diphosphate (R12498, EC 2.7.7.104). Catalysed by phosphoenolpyruvate phosphomutase / 2-hydroxyethylphosphonate cytidylyltransferase: aepX.
- Thiamin monophosphate <=> Thiamine. Thiamin monophosphate + H2O <=> Thiamine + Orthophosphate (R02135, EC 3.1.3.100). Catalysed by ribosome biogenesis GTPase / thiamine phosphate phosphatase: JFL75_05935, rsgA (JFL75_16915), rsgA (JFL75_19440).
- Thiamine <=> Thiamin diphosphate. ATP + Thiamine <=> AMP + Thiamin diphosphate (R00619, EC 2.7.6.2). Catalysed by thiamine pyrophosphokinase: JFL75_14515.
- 3-Ureidopropionate <=> beta-Alanine. 3-Ureidopropionate + H2O <=> beta-Alanine + CO2 + Ammonia (R00905, EC 3.5.1.6). Catalysed by beta-ureidopropionase / N-carbamoyl-L-amino-acid hydrolase: JFL75_06510.
- (R)-3-Ureidoisobutyrate <=> (R)-3-Amino-2-methylpropanoate. (R)-3-Ureidoisobutyrate + H2O <=> (R)-3-Amino-2-methylpropanoate + CO2 + Ammonia (R04666, EC 3.5.1.6). Catalysed by beta-ureidopropionase / N-carbamoyl-L-amino-acid hydrolase: JFL75_06510.
- Starch <=> Maltodextrin. Starch + n H2O <=> (n+1) Maltodextrin (R11261, EC 3.2.1.68). Catalysed by isoamylase: glgX (JFL75_03910).
- 7,8-Dihydroneopterin 3'-triphosphate <=> 6-Pyruvoyltetrahydropterin. 7,8-Dihydroneopterin 3'-triphosphate <=> 6-Pyruvoyltetrahydropterin + Triphosphate (R04286, EC 4.2.3.12). Catalysed by 6-pyruvoyltetrahydropterin/6-carboxytetrahydropterin synthase: queD.
- Ammonia <=> L-Glutamine. ATP + L-Glutamate + Ammonia <=> ADP + Orthophosphate + L-Glutamine (R00253, EC 6.3.1.2). Catalysed by glutamine synthetase: JFL75_10710.
- Indoleglycerol phosphate <=> L-Tryptophan. L-Serine + Indoleglycerol phosphate <=> L-Tryptophan + D-Glyceraldehyde 3-phosphate + H2O (R02722, EC 4.2.1.20). Catalysed by tryptophan synthase beta chain: trpB.
- L-Arginine <=> L-Ornithine + Urea. L-Arginine + H2O <=> L-Ornithine + Urea (R00551, EC 3.5.3.1). Catalysed by arginase: rocF (JFL75_13305).
- L-Serine <=> Pyruvate. L-Serine <=> Pyruvate + Ammonia (R00220, EC 4.3.1.17). Catalysed by L-serine dehydratase: sdaAA (JFL75_15675), sdaAB (JFL75_15680).
- dTDP-glucose <=> dTDP-4-oxo-6-deoxy-D-glucose. dTDP-glucose <=> dTDP-4-oxo-6-deoxy-D-glucose + H2O (R06513, EC 4.2.1.46). Catalysed by dTDP-glucose 4,6-dehydratase: rfbB (JFL75_02690).
- UDP-N-acetyl-alpha-D-glucosamine <=> UDP-N-acetyl-2-amino-2-deoxy-D-glucuronate. UDP-N-acetyl-alpha-D-glucosamine + 2 NAD+ + H2O <=> UDP-N-acetyl-2-amino-2-deoxy-D-glucuronate + 2 NADH + 2 H+ (R00421, EC 1.1.1.136). Catalysed by UDP-N-acetyl-D-glucosamine dehydrogenase: JFL75_02630.
- UDP-2-acetamido-2-deoxy-alpha-D-ribo-hex-3-uluronate <=> UDP-2-acetamido-3-amino-2,3-dideoxy-alpha-D-glucuronate. UDP-2-acetamido-2-deoxy-alpha-D-ribo-hex-3-uluronate + L-Glutamate <=> UDP-2-acetamido-3-amino-2,3-dideoxy-alpha-D-glucuronate + 2-Oxoglutarate (R10141, EC 2.6.1.98). Catalysed by UDP-2-acetamido-2-deoxy-ribo-hexuluronate aminotransferase: JFL75_02680.
- Decaprenol phosphate + UDP-N-acetyl-D-glucosamine <=> GlcNAc-pyrophosphoryldecaprenol. UDP-N-acetyl-D-glucosamine + Decaprenol phosphate <=> UMP + GlcNAc-pyrophosphoryldecaprenol (R12075, EC 2.7.8.35). Catalysed by UDP-GlcNAc:undecaprenyl-phosphate/decaprenyl-phosphate GlcNAc-1-phosphate transferase: JFL75_13785.
- 1-Acyl-sn-glycerol 3-phosphate <=> Phosphatidate. Phosphatidate + CoA <=> 1-Acyl-sn-glycerol 3-phosphate + Acyl-CoA (R02241, EC 2.3.1.51). Catalysed by 1-acyl-sn-glycerol-3-phosphate acyltransferase: JFL75_15365, JFL75_18565.
- (S)-1-Pyrroline-5-carboxylate <=> L-Proline. L-Proline + NAD+ <=> (S)-1-Pyrroline-5-carboxylate + NADH + H+ (R01248, EC 1.5.1.2). Catalysed by pyrroline-5-carboxylate reductase: proC.
- Phenylpyruvate <=> L-Phenylalanine. L-Phenylalanine + 2-Oxoglutarate <=> Phenylpyruvate + L-Glutamate (R00694, EC 2.6.1.1, 2.6.1.9). Catalysed by histidinol-phosphate aminotransferase: JFL75_06780; aspartate aminotransferase: JFL75_13795.
- alpha-D-Glucose 6-phosphate <=> D-Glucose 1-phosphate. D-Glucose 1-phosphate <=> alpha-D-Glucose 6-phosphate (R00959, EC 5.4.2.2). Catalysed by phosphoglucomutase: JFL75_10220, JFL75_16710.
- Phosphatidate <=> CDP-diacylglycerol. CTP + Phosphatidate <=> Diphosphate + CDP-diacylglycerol (R01799, EC 2.7.7.41). Catalysed by phosphatidate cytidylyltransferase: JFL75_14195.
- D-Mannose <=> D-Mannose 6-phosphate. ATP + D-Mannose <=> ADP + D-Mannose 6-phosphate (R01326, EC 2.7.1.1). Catalysed by hexokinase: JFL75_08330.
- Hexadecanoic acid <=> Palmitoyl-CoA. ATP + Hexadecanoic acid + CoA <=> AMP + Palmitoyl-CoA + Diphosphate (R01280, EC 6.2.1.3). Catalysed by long-chain-fatty-acid---CoA ligase: JFL75_05805, JFL75_06425, JFL75_08910, JFL75_18695, JFL75_19445.
- Ubiquinone + NADH + H+ => Ubiquinol + NAD+. Ubiquinone + NADH + H+ + 4 H+ <=> Ubiquinol + NAD+ + 4 H+ (R11945, EC 7.1.1.2). Catalysed by NADH-quinone oxidoreductase subunit E: JFL75_08990; NADH-quinone oxidoreductase subunit G: JFL75_09010.
- D-Ribose 5-phosphate <=> 5-Phospho-alpha-D-ribose 1-diphosphate. ATP + D-Ribose 5-phosphate <=> AMP + 5-Phospho-alpha-D-ribose 1-diphosphate (R01049, EC 2.7.6.1). Catalysed by ribose-phosphate pyrophosphokinase: prs (JFL75_14675), prs (JFL75_17210).
- 2-Oxoadipate <=> Glutaryl-CoA. 2-Oxoadipate + CoA + NAD+ <=> Glutaryl-CoA + CO2 + NADH + H+ (R01933, EC 1.2.1.-). Catalysed by dihydrolipoyl dehydrogenase: lpdA.
- Malonyl-[acyl-carrier protein] + Hexadecanoyl-[acp] <=> 3-Oxostearoyl-[acp]. Hexadecanoyl-[acp] + Malonyl-[acyl-carrier protein] <=> 3-Oxostearoyl-[acp] + Acyl-carrier protein + CO2 (R07762, EC 2.3.1.179). Catalysed by 3-oxoacyl-[acyl-carrier-protein] synthase II: fabF.
- 3-Oxostearoyl-[acp] <=> (3R)-3-Hydroxyoctadecanoyl-[acyl-carrier protein]. 3-Oxostearoyl-[acp] + NADPH + H+ <=> (3R)-3-Hydroxyoctadecanoyl-[acyl-carrier protein] + NADP+ (R07763, EC 1.1.1.100). Catalysed by 3-oxoacyl-[acyl-carrier protein] reductase: JFL75_01795, fabG, JFL75_16385.
- (3R)-3-Hydroxyoctadecanoyl-[acyl-carrier protein] <=> (2E)-Octadecenoyl-[acp]. (3R)-3-Hydroxyoctadecanoyl-[acyl-carrier protein] <=> (2E)-Octadecenoyl-[acp] + H2O (R07764, EC 2.3.1.-, 4.2.1.-). Catalysed by 3-hydroxyacyl-[acyl-carrier-protein] dehydratase: fabZ.
- Octanoic acid <=> [Lipoyl-carrier protein E2]-N6-octanoyl-L-lysine. ATP + Octanoic acid + Lipoyl-carrier protein E2 <=> [Lipoyl-carrier protein E2]-N6-octanoyl-L-lysine + AMP + Diphosphate (R12429, EC 6.3.1.20). Catalysed by lipoate---protein ligase: JFL75_10365.
- Retinol <=> Retinal. Retinol + NAD+ <=> Retinal + NADH + H+ (R02124, EC 1.1.1.1). Catalysed by alcohol dehydrogenase: JFL75_12690.
- CoA <=> Acyl-carrier protein. CoA + Apo-[acyl-carrier protein] <=> Adenosine 3',5'-bisphosphate + Acyl-carrier protein (R01625, EC 2.7.8.7). Catalysed by holo-[acyl-carrier protein] synthase: JFL75_10915.
- Crotonoyl-CoA <=> Butanoyl-CoA. Butanoyl-CoA + NAD+ <=> Crotonoyl-CoA + NADH + H+ (R01171, EC 1.3.1.44). Catalysed by enoyl-[acyl-carrier protein] reductase / trans-2-enoyl-CoA reductase (NAD+): JFL75_08880.
- Propanoyl-CoA <=> Propanoyl phosphate. Propanoyl-CoA + Orthophosphate <=> Propanoyl phosphate + CoA (R00921, EC 2.3.1.8). Catalysed by phosphate acetyltransferase: pta.
- 2,5-Dichloro-4-oxohex-2-enedioate <=> 2,5-Dichloro-carboxymethylenebut-2-en-4-olide. 2,5-Dichloro-carboxymethylenebut-2-en-4-olide + H2O <=> 2,5-Dichloro-4-oxohex-2-enedioate (R06835, EC 3.1.1.45). Catalysed by carboxymethylenebutenolidase: JFL75_16650.
- Fumarate <=> L-Aspartate. L-Aspartate <=> Fumarate + Ammonia (R00490, EC 4.3.1.1). Catalysed by aspartate ammonia-lyase: aspA (JFL75_01485).
- L-Glutamate <=> L-Glutamine. L-Glutamine + H2O <=> L-Glutamate + Ammonia (R00256, EC 6.3.5.5). Catalysed by carbamoyl-phosphate synthase large subunit: carB; carbamoyl-phosphate synthase small subunit: carA.
- L-Glutamate <=> D-Glutamate (R00260, EC 5.1.1.3). Catalysed by glutamate racemase: murI (JFL75_16920).
- 2-Oxoglutarate <=> L-Glutamate. 2 L-Glutamate + NADP+ <=> L-Glutamine + 2-Oxoglutarate + NADPH + H+ (R00114, EC 1.4.1.13). Catalysed by glutamate synthase (NADPH) large chain: gltB; glutamate synthase (NADPH) small chain: JFL75_00275, gltA.
- 2-Oxoglutarate <=> L-Glutamate. L-Glutamate + NAD+ + H2O <=> 2-Oxoglutarate + Ammonia + NADH + H+ (R00243, EC 1.4.1.3). Catalysed by glutamate dehydrogenase (NAD(P)+): JFL75_08045.
- Glyoxylate <=> 2-Hydroxy-3-oxopropanoate. 2 Glyoxylate <=> 2-Hydroxy-3-oxopropanoate + CO2 (R00013, EC 4.1.1.47). Catalysed by tartronate-semialdehyde synthase: JFL75_18465.

This pathway is Metabolic pathways - Breznakiella homolactica.
KEGG pathway bhc01100
